A KEGG organism pathway
Organism: Streptomyces albireticuli (Prokaryotes > Bacteria > Actinomycetota > Streptomyces)
The steps and any description are KEGG's general ones. This genome's genes are matched to them by orthology.

[Reactions]
- 2-Hydroxymuconate <=> gamma-Oxalocrotonate (R03966, EC 5.3.2.6). Catalysed by 4-oxalocrotonate tautomerase: praC (SMD11_3324).
- 2-Hydroxy-5-methyl-cis,cis-muconate <=> 2-Oxo-5-methyl-cis-muconate (R05389, EC 5.3.2.6). Catalysed by 4-oxalocrotonate tautomerase: praC.
- trans-Cinnamate => cis-3-(3-Carboxyethenyl)-3,5-cyclohexadiene-1,2-diol. trans-Cinnamate + Oxygen + NADH + H+ <=> cis-3-(3-Carboxyethenyl)-3,5-cyclohexadiene-1,2-diol + NAD+ (R06783, EC 1.14.12.19). Catalysed by 3-phenylpropionate/trans-cinnamate dioxygenase ferredoxin reductase component: SMD11_4667, SMD11_4947; 3-phenylpropionate/trans-cinnamate dioxygenase ferredoxin component: hcaC (SMD11_5111).
- 2-Oxo-2,3-dihydrofuran-5-acetate => 3-Oxoadipate. 2-Oxo-2,3-dihydrofuran-5-acetate + H2O <=> 3-Oxoadipate (R02991, EC 3.1.1.24). Catalysed by 3-oxoadipate enol-lactonase: SMD11_6130; 3-oxoadipate enol-lactonase / 4-carboxymuconolactone decarboxylase: pcaL (SMD11_1392).
- 3,4-Dihydroxybenzoate => 3-Carboxy-cis,cis-muconate. 3,4-Dihydroxybenzoate + Oxygen <=> 3-Carboxy-cis,cis-muconate (R01631, EC 1.13.11.3). Catalysed by protocatechuate 3,4-dioxygenase, alpha subunit: pcaG (SMD11_1524); protocatechuate 3,4-dioxygenase, beta subunit: SMD11_1525.
- 2-Carboxy-2,5-dihydro-5-oxofuran-2-acetate => 2-Oxo-2,3-dihydrofuran-5-acetate. 2-Carboxy-2,5-dihydro-5-oxofuran-2-acetate <=> 2-Oxo-2,3-dihydrofuran-5-acetate + CO2 (R03470, EC 4.1.1.44). Catalysed by 3-oxoadipate enol-lactonase / 4-carboxymuconolactone decarboxylase: pcaL.
- 4-Hydroxybenzoate => 3,4-Dihydroxybenzoate. 4-Hydroxybenzoate + Oxygen + NADPH + H+ <=> 3,4-Dihydroxybenzoate + NADP+ + H2O (R01298, EC 1.14.13.2). Catalysed by p-hydroxybenzoate 3-monooxygenase: pobA (SMD11_1523).
- Phenol => 4-Hydroxybenzoate. 4-Hydroxybenzoate <=> Phenol + CO2 (R01238, EC 4.1.1.61). Catalysed by flavin prenyltransferase: ubiX (SMD11_3740), SMD11_6230.
- 4-Hydroxyphenylacetate => 3,4-Dihydroxyphenylacetate. 4-Hydroxyphenylacetate + Oxygen + NADH + H+ <=> 3,4-Dihydroxyphenylacetate + NAD+ + H2O (R02698, EC 1.14.14.9). Catalysed by 4-hydroxyphenylacetate 3-monooxygenase: hpaB (SMD11_6592).
- Phenylpropanoate => cis-3-(Carboxy-ethyl)-3,5-cyclo-hexadiene-1,2-diol. Phenylpropanoate + Oxygen + NADH + H+ <=> cis-3-(Carboxy-ethyl)-3,5-cyclo-hexadiene-1,2-diol + NAD+ (R06782, EC 1.14.12.19). Catalysed by 3-phenylpropionate/trans-cinnamate dioxygenase ferredoxin reductase component: SMD11_4667, SMD11_4947; 3-phenylpropionate/trans-cinnamate dioxygenase ferredoxin component: hcaC.
- 1-Hydroxymethylnaphthalene => 1-Naphthaldehyde. 1-Hydroxymethylnaphthalene + NAD+ <=> 1-Naphthaldehyde + NADH + H+ (R06917, EC 1.1.1.1). Catalysed by S-(hydroxymethyl)glutathione dehydrogenase / alcohol dehydrogenase: frmA (SMD11_4784).
- (2-Naphthyl)methanol => 2-Naphthaldehyde. (2-Naphthyl)methanol + NAD+ <=> 2-Naphthaldehyde + NADH + H+ (R06927, EC 1.1.1.1). Catalysed by S-(hydroxymethyl)glutathione dehydrogenase / alcohol dehydrogenase: frmA.

The pathway described above: Degradation of aromatic compounds - Streptomyces albireticuli
KEGG pathway salj01220
Class: Pathway map
